One subsystem of AGORA2 Escherichia coli KTE89, a genome-scale metabolic model of Escherichia coli KTE89, version 2.01: 13 reactions and 15 genes.

1. adenylsuccinate lyase, EC 4.3.2.2
   N6-(1,2-Dicarboxyethyl)-AMP ⇌ AMP + Fumarate  (cytosol)
   Genes: (A1W9_RS18020 or WP_000423742.1) or (WP_000423742.1 or A1W9_RS18020)
   Rhea 16856; KEGG R01083; MetaNetX MNXR95493

2. adenylosuccinate lyase, EC 4.3.2.2
   (S)-2-[5-Amino-1-(5-phospho-D-ribosyl)imidazole-4-carboxamido]succinate ⇌ 5-Amino-1-(5-Phospho-D-ribosyl)imidazole-4-carboxamide + Fumarate  (cytosol)
   Genes: (A1W9_RS18020 or WP_000423742.1) or (WP_000423742.1 or A1W9_RS18020)
   MetaNetX MNXR95494

3. Phosphoribosylaminoimidazolecarboxamide Formyltransferase, EC 2.1.2.3
   10-Formyltetrahydrofolate + 5-Amino-1-(5-Phospho-D-ribosyl)imidazole-4-carboxamide ⇌ 5-Formamido-1-(5-phospho-D-ribosyl)imidazole-4-carboxamide + 5,6,7,8-Tetrahydrofolate  (cytosol)
   Genes: 1182693.3.4226_12.peg
   Rhea 22195; KEGG R04560; MetaNetX MNXR95639

4. IMP Cyclohydrolase, EC 2.1.2.3, 3.5.4.10
   H2O + IMP ⇌ 5-Formamido-1-(5-phospho-D-ribosyl)imidazole-4-carboxamide  (cytosol)
   Genes: 1182693.3.4226_12.peg
   Rhea 18448; KEGG R01127; MetaNetX MNXR100783

5. Glutamine Phosphoribosyldiphosphate Amidotransferase, EC 2.4.2.14
   L-glutamine + H2O + 5-Phospho-alpha-D-ribose 1-diphosphate → L-glutamate + Diphosphate + 5-Phospho-beta-D-ribosylamine  (cytosol)
   Genes: 1182693.3.2341.peg
   Rhea 14908; KEGG R01072; MetaNetX MNXR100287

6. phosphoribosylglycinamide synthetase, EC 6.3.4.13
   ATP + Glycine + 5-Phospho-beta-D-ribosylamine → ADP + N1-(5-Phospho-D-ribosyl)glycinamide + H+ + phosphate  (cytosol)
   Genes: 1182693.3.4225.peg
   MetaNetX MNXR69784

7. phosphoribosylglycinamide formyltransferase, irreversible, EC 2.1.2.2
   10-Formyltetrahydrofolate + N1-(5-Phospho-D-ribosyl)glycinamide → N2-Formyl-N1-(5-phospho-D-ribosyl)glycinamide + H+ + 5,6,7,8-Tetrahydrofolate  (cytosol)
   Genes: 1182693.3.1784_4.peg or 1182693.3.2489_3.peg
   MetaNetX MNXR2551

8. Phosphoribosylformylglycinamidine Synthase, EC 6.3.5.3
   ATP + N2-Formyl-N1-(5-phospho-D-ribosyl)glycinamide + L-glutamine + H2O → ADP + 2-(Formamido)-N1-(5-phospho-D-ribosyl)acetamidine + L-glutamate + H+ + phosphate  (cytosol)
   Genes: 1182693.3.2548_5_6.peg or 1182693.3.2548_5_6.peg
   MetaNetX MNXR103165

9. phosphoribosylaminoimidazole synthase, EC 6.3.3.1
   ATP + 2-(Formamido)-N1-(5-phospho-D-ribosyl)acetamidine → ADP + 5-amino-1-(5-phospho-D-ribosyl)imidazole + 2 H+ + phosphate  (cytosol)
   Genes: 1182693.3.2488_8.peg
   MetaNetX MNXR103157

10. Phosphoribosylaminoimidazole carboxylase, EC 4.1.1.21
   5-amino-1-(5-phospho-D-ribosyl)imidazole + ATP + Bicarbonate → 5-amino-1-(5-phospho-D-ribosyl)imidazole-4-carboxylate + ADP + H+ + phosphate  (cytosol)
   Genes: 1182693.3.345_9.peg or 1182693.3.346_22.peg
   MetaNetX MNXR79878

11. phosphoribosylaminoimidazolesuccinocarboxamide synthase, EC 6.3.2.6
   5-amino-1-(5-phospho-D-ribosyl)imidazole-4-carboxylate + L-aspartate + ATP → (S)-2-[5-Amino-1-(5-phospho-D-ribosyl)imidazole-4-carboxamido]succinate + ADP + H+ + phosphate  (cytosol)
   Genes: 1182693.3.2476_10.peg
   MetaNetX MNXR103158

12. GAR transformylase-T, EC 2.1.2.-
   ATP + Formate + N1-(5-Phospho-D-ribosyl)glycinamide → ADP + N2-Formyl-N1-(5-phospho-D-ribosyl)glycinamide + H+ + phosphate  (cytosol)
   Genes: WP_000173504.1 or A1W9_RS14855
   MetaNetX MNXR2552

13. Insosine Kinase, EC 2.7.1.73
   ATP + Inosine → ADP + H+ + IMP  (cytosol)
   Genes: A1W9_RS21690
   Rhea 21143; KEGG R01131; MetaNetX MNXR100845

Subsystem: Purine synthesis